A KEGG organism pathway
Organism: Moraxella catarrhalis BBH18 (Prokaryotes > Bacteria > other Gammaproteobacteria > Moraxella)
Projected from a reference pathway through KEGG orthologs, so not all of it need apply to this organism.

## Reactions
  D-Glucose 1-phosphate => UDP-glucose. UTP + D-Glucose 1-phosphate <=> Diphosphate + UDP-glucose (R00289, EC 2.7.7.9). Catalysed by UTP--glucose-1-phosphate uridylyltransferase: galU (MCR_1809).
  D-Glucose 6-phosphate <=> D-Fructose 6-phosphate (R00771, EC 5.3.1.9). Catalysed by glucose-6-phosphate isomerase: pgi (MCR_1808).

The pathway described above: Starch and sucrose metabolism - Moraxella catarrhalis BBH18
KEGG pathway mct00500
Class: Metabolism > Carbohydrate metabolism
